One subsystem of 795 (SBRG/Pseudomonas_putida_GEMs), a genome-scale metabolic model of an organism or community that the file does not name: 165 reactions and 36 genes.
The model file names no subsystems; reactions are grouped by the subsystem or pathway that their identifiers have in BiGG, VMH, KEGG or MetaCyc, so a group may be only a fragment of its pathway.

1. 1 3 Diaminopropane transport via diffusion extracellular to periplasm
   1 3 Diaminopropane [extracellular space] ⇌ 1 3 Diaminopropane [compartment p]

2. 2 5 diketo D gluconate transport via diffusion extracellular to periplasm
   2,5-diketo-D-gluconate [extracellular space] ⇌ 2,5-diketo-D-gluconate [compartment p]

3. ketogluconate transport via diffusion extracellular to periplasm
   2-Dehydro-D-gluconate [extracellular space] ⇌ 2-Dehydro-D-gluconate [compartment p]

4. DHCINM transport via diffusion extracellular to periplasm
   3,4-Dihydroxy-trans-cinnamate [extracellular space] ⇌ 3,4-Dihydroxy-trans-cinnamate [compartment p]

5. 3 4 Dihydroxy L phenylalanine transport
   3,4-Dihydroxy-L-phenylalanine [extracellular space] ⇌ 3,4-Dihydroxy-L-phenylalanine [compartment p]

6. 3 methylbutanoic acid transport via diffusion extracellular to periplasm
   3-Methylbutanoic acid [extracellular space] ⇌ 3-Methylbutanoic acid [compartment p]

7. Protocatechuate outher membrane transport
   3,4-Dihydroxybenzoate [extracellular space] ⇌ 3,4-Dihydroxybenzoate [compartment p]
   Genes: PP_1382

8. 4 Hydroxybenzoate transport extracellular
   4-Hydroxybenzoate [extracellular space] ⇌ 4-Hydroxybenzoate [compartment p]
   Genes: PP_1383

9. cis 4 hydroxy L proline transport extracellular
   Cis 4 Hydroxy D proline [extracellular space] ⇌ Cis 4 Hydroxy D proline [compartment p]

10. trans 4 hydroxy L proline transport extracellular
   Trans 4 Hydroxy L proline [extracellular space] ⇌ Trans 4 Hydroxy L proline [compartment p]

11. D amino valeric acid transport via diffusion extracellular to periplasm
   5-Aminopentanoate [extracellular space] ⇌ 5-Aminopentanoate [compartment p]

12. L oxoproline transport via diffusion extracellular
   5-Oxoproline [extracellular space] ⇌ 5-Oxoproline [compartment p]

13. 6 acetylthiohexanoic acid transport via diffusion extracellular to periplasm
   6 acetylthiohexanoic acid [extracellular space] → 6 acetylthiohexanoic acid [compartment p]
   Genes: PP_1689

14. Nicotinic acid transport
   6-Hydroxynicotinate [extracellular space] ⇌ 6-Hydroxynicotinate [compartment p]
   Genes: PP_3939

15. acetoin transpor external
   R Acetoin [extracellular space] ⇌ R Acetoin [compartment p]

16. adenosine transport via diffusion extracellular to periplasm
   Adenosine [extracellular space] ⇌ Adenosine [compartment p]
   Genes: PP_4291 or PP_4293

17. Adenosylcobalimin transport via ton system extermal
   Adenosylcobalamin [extracellular space] + H+ [compartment p] → Adenosylcobalamin [compartment p] + H+ [cytosol]
   Genes: PP_0525 and PP_5306 and PP_5307 and PP_5308

18. copper Ag transport via diffusion extracellular to periplasm
   Silver [extracellular space] ⇌ Silver [compartment p]

19. L Alaninylhistidine transport via diffusion extracellular to periplasm
   L alaninylhistidine [extracellular space] ⇌ L alaninylhistidine [compartment p]
   Genes: PP_0883

20. L Alaninylleucine transport via diffusion extracellular to periplasm
   L alaninylleucine [extracellular space] ⇌ L alaninylleucine [compartment p]
   Genes: PP_0883

21. L Alaninylthreonine transport via diffusion extracellular to periplasm
   L alaninylthreonine [extracellular space] ⇌ L alaninylthreonine [compartment p]
   Genes: PP_0883

22. L Alaninyltryptophan transport via diffusion extracellular to periplasm
   L alaninyltryptophan [extracellular space] ⇌ L alaninyltryptophan [compartment p]
   Genes: PP_0883

23. Ampicilin transport extracellular
   Ampicillin [extracellular space] ⇌ Ampicillin [compartment p]

24. aerobactin secretion to extracellular
   Aerobactin minus Fe3 [compartment p] + H+ [compartment p] → Aerobactin minus Fe3 [extracellular space] + H+ [cytosol]

25. aerobactin transport via ton system extracellular
   Aerobactin [extracellular space] + H+ [compartment p] → Aerobactin [compartment p] + H+ [cytosol]
   Genes: PP_2193 and PP_5306 and PP_5307 and PP_5308

26. Arsenate transporter extracellular to periplasm
   Arsenate [extracellular space] ⇌ Arsenate [compartment p]

27. beta alanyl L alanine transport via diffusion extracellular to periplasm
   Beta alanylL alanine [extracellular space] ⇌ Beta alanylL alanine [compartment p]
   Genes: PP_0883

28. beta alanyl beta alanine transport via diffusion extracellular to periplasm
   Beta alanyl beta alanine [extracellular space] ⇌ Beta alanyl beta alanine [compartment p]
   Genes: PP_0883

29. beta alanyl L glycine transport via diffusion extracellular to periplasm
   Beta alanylL glycine [extracellular space] ⇌ Beta alanylL glycine [compartment p]
   Genes: PP_0883

30. L Histidinylglycine transport via diffusion extracellular to periplasm
   Beta alanylL leucine [extracellular space] ⇌ Beta alanylL leucine [compartment p]
   Genes: PP_0883

31. biliverdin transport via diffusion extracellular to periplasm
   Biliverdin cytosol [extracellular space] ⇌ Biliverdin cytosol [compartment p]

32. beta Alaninamide transport via diffusion extracellular to periplasm
   Beta Alaninamide [extracellular space] ⇌ Beta Alaninamide [compartment p]
   Genes: PP_0883

33. butanediol transporter external
   R R 2 3 Butanediol [extracellular space] ⇌ R R 2 3 Butanediol [compartment p]

34. Benzoate transport via diffusion extracellular to periplasm
   Benzoate [extracellular space] ⇌ Benzoate [compartment p]
   Genes: PP_3168

35. L Carnosine transport via diffusion extracellular to periplasm
   L-Carnosine [extracellular space] ⇌ L-Carnosine [compartment p]
   Genes: PP_0883

36. catechol transport via diffusion extracellular to periplasm
   Catechol [extracellular space] ⇌ Catechol [compartment p]

37. Cobinamide transport via ton system extermal
   Cobinamide [extracellular space] + H+ [compartment p] → Cobinamide [compartment p] + H+ [cytosol]
   Genes: PP_0525 and PP_5306 and PP_5307 and PP_5308

38. Cob 1 alamin transport via ton system extermal
   Cob(I)alamin [extracellular space] + H+ [compartment p] → Cob(I)alamin [compartment p] + H+ [cytosol]
   Genes: PP_0525 and PP_5306 and PP_5307 and PP_5308

39. Cellulose export system
   Cellulose (n=4 repeating units) [compartment p] → Cellulose (n=4 repeating units) [extracellular space]

40. Chorismate transport via diffusion extracellular to periplasm
   Chorismate [extracellular space] ⇌ Chorismate [compartment p]

41. Cinnamic acid transport diffusion extra organism
   Trans-Cinnamate [extracellular space] ⇌ Trans-Cinnamate [compartment p]

42. Chloramphenicol transport via TolC system
   Chloramphenicol [compartment p] + H+ [compartment p] → Chloramphenicol [extracellular space] + H+ [cytosol]
   Genes: (PP_1386 and PP_1385 and PP_1384) or (PP_0958 and PP_0959 and PP_0960)

43. conyferyl alcohol transport via diffusion extracellular to periplasm
   Coniferol [extracellular space] ⇌ Coniferol [compartment p]

44. Creatine transport via diffusion extracellular to periplasm
   Creatine cytosol [extracellular space] ⇌ Creatine cytosol [compartment p]

45. cromite transport via diffusion extracellular to periplasm
   Chromite [extracellular space] ⇌ Chromite [compartment p]

46. cromate transport via diffusion extracellular to periplasm
   Chromate [extracellular space] ⇌ Chromate [compartment p]

47. Creatinine transport via diffusion extracellular to periplasm
   Creatinine [extracellular space] ⇌ Creatinine [compartment p]

48. cupper transport via ton system extracellular
   Copper [extracellular space] + H+ [compartment p] → Copper [compartment p] + H+ [cytosol]
   Genes: PP_4838 and PP_5306 and PP_5307 and PP_5308

49. D arginine transport via diffusion extracellular to periplasm
   D-Arginine [extracellular space] ⇌ D-Arginine [compartment p]

50. D asparagine transport via diffusion extracellular to periplasm
   D Asparagine [extracellular space] ⇌ D Asparagine [compartment p]

51. Fatty acid dodecanoate transport via facilitated irreversible diffusion extracellular to periplasm
   Dodecanoate (n-C12:0) [extracellular space] → Dodecanoate (n-C12:0) [compartment p]
   Genes: PP_1689

52. 1 4 Diguanidinobutane transport via diffusion extracellular to periplasm
   1 4 Diguanidinobutane [extracellular space] ⇌ 1 4 Diguanidinobutane [compartment p]

53. D leucine transport via diffusion extracellular to periplasm
   D Leucine [extracellular space] ⇌ D Leucine [compartment p]

54. D lysine transport via diffusion extracellular to periplasm
   D-Lysine [extracellular space] ⇌ D-Lysine [compartment p]
   Genes: PP_1206

55. Dimethylglycine transport via diffusion extracellular to periplasm
   N,N-Dimethylglycine [extracellular space] ⇌ N,N-Dimethylglycine [compartment p]

56. dimethyl sulfone transport via diffusion extracellular to periplasm
   Dimethyl sulfone [extracellular space] ⇌ Dimethyl sulfone [compartment p]
   Genes: PP_0234

57. D ornithine transport via diffusion extracellular to periplasm
   D-Ornithine [extracellular space] ⇌ D-Ornithine [compartment p]

58. D phenylalanine transport via diffusion extracellular to periplasm
   D-phenylalanine [extracellular space] ⇌ D-phenylalanine [compartment p]

59. D proline transport via diffusion extracellular to periplasm
   D-Proline [extracellular space] ⇌ D-Proline [compartment p]

60. D tyrosine transport via diffusion extracellular to periplasm
   D Tyrosine [extracellular space] ⇌ D Tyrosine [compartment p]

61. D valine transport via diffusion extracellular to periplasm
   D Valine [extracellular space] ⇌ D Valine [compartment p]

62. L ectoine transport via diffusion extracellular to periplasm
   L Ectoine [extracellular space] ⇌ L Ectoine [compartment p]

63. ferric dicitrate transport via ton system extracellular
   Fe(III)dicitrate [extracellular space] + H+ [compartment p] → Fe(III)dicitrate [compartment p] + H+ [cytosol]
   Genes: PP_0867 and PP_5306 and PP_5307 and PP_5308

64. ferrichrome transport via ton system extracellular
   Ferrichrome [extracellular space] + H+ [compartment p] → Ferrichrome [compartment p] + H+ [cytosol]
   Genes: (PP_0350 and PP_5306 and PP_5307 and PP_5308) or (PP_4755 and PP_5306 and PP_5307 and PP_5308)

65. Fe enterobactin transport via ton system extracellular
   Fe-enterobactin [extracellular space] + H+ [compartment p] → Fe-enterobactin [compartment p] + H+ [cytosol]
   Genes: PP_2242 and PP_5306 and PP_5307 and PP_5308

66. ferroxamine transport via ton system extracellular
   Generic ferrioxamine-Fe-III [extracellular space] + H+ [compartment p] → Generic ferrioxamine-Fe-III [compartment p] + H+ [cytosol]
   Genes: PP_0160 and PP_5306 and PP_5307 and PP_5308

67. ferulate transport via diffusion extracellular to periplasm
   Ferulate [extracellular space] ⇌ Ferulate [compartment p]

68. Gallate outer membrane porin transport
   Gallic acid [extracellular space] ⇌ Gallic acid [compartment p]
   Genes: PP_2517

69. glutarate transport via diffusion extracellular to periplasm
   Glutarate [extracellular space] ⇌ Glutarate [compartment p]

70. Glycol transport difusion
   Glycol [extracellular space] ⇌ Glycol [compartment p]

71. L Glycinylglutamine transport via diffusion extracellular to periplasm
   L glycinylglutamine [extracellular space] ⇌ L glycinylglutamine [compartment p]
   Genes: PP_0883

72. L Histidinylglycine transport via diffusion extracellular to periplasm
   L glycinylglutamate [extracellular space] ⇌ L glycinylglutamate [compartment p]
   Genes: PP_0883

73. L Glycinylglycine transport via diffusion extracellular to periplasm
   Glycylglycine [extracellular space] ⇌ Glycylglycine [compartment p]
   Genes: PP_0883

74. L Glycinylmethionine transport via diffusion extracellular to periplasm
   L Glycinylmethionine [extracellular space] ⇌ L Glycinylmethionine [compartment p]
   Genes: PP_0883

75. L GlyPhe transport via diffusion extracellular to periplasm
   Glycylphenylalanine [extracellular space] ⇌ Glycylphenylalanine [compartment p]
   Genes: PP_0883

76. L Glycinylserine transport via diffusion extracellular to periplasm
   L glycinylserine [extracellular space] ⇌ L glycinylserine [compartment p]
   Genes: PP_0883

77. Guanine transport via diffusion extracellular to periplasm
   Guanine [extracellular space] ⇌ Guanine [compartment p]
   Genes: PP_4291 or PP_4293

78. Guanidinoacetate transport via diffusion extracellular to periplasm
   Guanidinoacetate [extracellular space] ⇌ Guanidinoacetate [compartment p]

79. Guanidinovaleric acid transport via diffusion extracellular to periplasm
   Delta Guanidinovaleric acid [extracellular space] ⇌ Delta Guanidinovaleric acid [compartment p]

80. S 3 Hydroxyacetylthio acid transport diffusion C40 extracellularperiplasm
   3 Hydroxy 4 acetylthiobutanoic acid [compartment p] ⇌ 3 Hydroxy 4 acetylthiobutanoic acid [extracellular space]

81. Homocysteine transport extracellular
   L-Homocysteine [extracellular space] ⇌ L-Homocysteine [compartment p]

82. Hexadecanoate transport via facilitated irreversible diffusion extracellular to periplasm
   Hexadecanoate (n-C16:0) [extracellular space] → Hexadecanoate (n-C16:0) [compartment p]
   Genes: PP_1689

83. Hexadecenoate transport via facilitated irreversible diffusion extracellular to periplasm
   Hexadecenoate (n-C16:1) [extracellular space] → Hexadecenoate (n-C16:1) [compartment p]
   Genes: PP_1689

84. Homogentisate transport via diffusion extracellular to periplasm
   Homogentisate [extracellular space] ⇌ Homogentisate [compartment p]

85. L Histidinylglycine transport via diffusion extracellular to periplasm
   L histidinylglycine [extracellular space] ⇌ L histidinylglycine [compartment p]
   Genes: PP_0883

86. L Histidinylhistidine transport via diffusion extracellular to periplasm
   L histidinylhistidine [extracellular space] ⇌ L histidinylhistidine [compartment p]
   Genes: PP_0883

87. heptanoate transport via diffusion extracellular to periplasm
   Heptanoate [extracellular space] → Heptanoate [compartment p]
   Genes: PP_1689

88. indole 3 acetate transport exterior
   Indole 3 acetate [compartment p] ⇌ Indole 3 acetate [extracellular space]

89. inosine transport via diffusion extracellular to periplasm
   Inosine [extracellular space] ⇌ Inosine [compartment p]
   Genes: PP_4291 or PP_4293

90. leucylleucine transport via diffusion extracellular to periplasm
   Leucylleucine [extracellular space] ⇌ Leucylleucine [compartment p]
   Genes: PP_0883

91. Linoleic acid n C182 transport periplasm
   Linoleic acid (all cis C18:2) n-6 [extracellular space] → Linoleic acid (all cis C18:2) n-6 [compartment p]
   Genes: PP_1689

92. cytosine transport in via diffusion
   5-Methylcytosine [extracellular space] ⇌ 5-Methylcytosine [compartment p]

93. m xylene outer membrane porin transport
   M-Xylene [extracellular space] ⇌ M-Xylene [compartment p]

94. Carbamoylputrescine transport via diffusion extracellular to periplasm
   N-Carbamoylputrescine [extracellular space] ⇌ N-Carbamoylputrescine [compartment p]

95. nonanoate transport via diffusion extracellular to periplasm
   Nonanoate [extracellular space] → Nonanoate [compartment p]
   Genes: PP_1689

96. oxo arginine transport via diffusion extracellular to periplasm
   2-Oxoarginine [extracellular space] ⇌ 2-Oxoarginine [compartment p]

97. Octadecanoate transport via facilitated irreversible diffusion extracellular to periplasm
   Octadecanoate (n-C18:0) [extracellular space] → Octadecanoate (n-C18:0) [compartment p]
   Genes: PP_1689

98. Octadecenoate n C181 transport via facilitated irreversible diffusion extracellular to periplasm
   Octadecenoate (n-C18:1) [extracellular space] → Octadecenoate (n-C18:1) [compartment p]
   Genes: PP_1689

99. OxalateFormate antiporter extracellular to periplasm
   Oxalate [extracellular space] ⇌ Oxalate [compartment p]

100. o xylene outer membrane porin transport
   O methyltoluene [extracellular space] ⇌ O methyltoluene [compartment p]

101. Lead Pb2 transport via diffusion extracellular to periplasm
   Pb2 [extracellular space] ⇌ Pb2 [compartment p]

102. Phenylethanol transport difusion
   Phenylethyl alcohol [extracellular space] ⇌ Phenylethyl alcohol [compartment p]

103. pentasulfonate transport via diffusion extracellular to periplasm
   Pentanesulfonate [extracellular space] ⇌ Pentanesulfonate [compartment p]
   Genes: PP_0234

104. 1 Phenyldecanoic acid transport via diffusion extracellular to periplasm
   10 Phenyldecanoic acid [extracellular space] → 10 Phenyldecanoic acid [compartment p]
   Genes: PP_1689

105. 7 Phenylheptanoic acid transport via diffusion extracellular to periplasm
   7 Phenylheptanoic acid [extracellular space] → 7 Phenylheptanoic acid [compartment p]
   Genes: PP_1689

106. 6 Phenylhexanoic transport via diffusion extracellular to periplasm
   6 Phenylhexanoic acid [extracellular space] → 6 Phenylhexanoic acid [compartment p]
   Genes: PP_1689

107. 9 Phenylnonanoic acid transport via diffusion extracellular to periplasm
   9 Phenylnonanoic acid [extracellular space] → 9 Phenylnonanoic acid [compartment p]
   Genes: PP_1689

108. 8 Phenyloctanoic acid transport via diffusion extracellular to periplasm
   8 Phenyloctanoic acid [extracellular space] → 8 Phenyloctanoic acid [compartment p]
   Genes: PP_1689

109. 5 Phenylvaleric acid transport via diffusion extracellular to periplasm
   5 phenylvaleric acid [extracellular space] → 5 phenylvaleric acid [compartment p]
   Genes: PP_1689

110. Phenyl pyruvate transport ex pp
   Phenylpyruvate [extracellular space] ⇌ Phenylpyruvate [compartment p]

111. pentanoate transport via diffusion extracellular to periplasm
   Pentanoate [extracellular space] ⇌ Pentanoate [compartment p]

112. 6E Octadec 6 enoic acid transport via facilitated irreversible diffusion extracellular to periplasm
   Petroselaidic acid [extracellular space] → Petroselaidic acid [compartment p]
   Genes: PP_1689

113. p xylene outer membrane porin transport
   P-methyltoluene [extracellular space] ⇌ P-methyltoluene [compartment p]

114. R 3 Hydroxy acid transport diffusion C100 extracellular to periplasm
   3 hydroxydecanoic acid [compartment p] ⇌ 3 hydroxydecanoic acid [extracellular space]

115. R 3 Hydroxy acid transport diffusion C101 extracellular to periplasm
   3 Hydroxy 4Z decenic acid [compartment p] ⇌ 3 Hydroxy 4Z decenic acid [extracellular space]

116. R 3 Hydroxy acid transport diffusion C120 extracellular to periplasm
   3 Hydroxydodecanoic acid [compartment p] ⇌ 3 Hydroxydodecanoic acid [extracellular space]

117. R 3 Hydroxy acid transport diffusion C121d6 extracellular to periplasm
   3 Hydroxydodecanoic 6 en acid [compartment p] ⇌ 3 Hydroxydodecanoic 6 en acid [extracellular space]

118. R 3 Hydroxy acid transport diffusion C121 extracellularperiplasm
   3 Hydroxydodecanoic 5 en acid [compartment p] ⇌ 3 Hydroxydodecanoic 5 en acid [extracellular space]

119. R 3 Hydroxy acid transport diffusion C140 extracellularperiplasm
   3 Hydroxytetradecanoic acid [compartment p] ⇌ 3 Hydroxytetradecanoic acid [extracellular space]

120. R 3 Hydroxy acid transport diffusion C141d5 extracellularperiplasm
   3 hydroxy 5Z tetradecenic acid [compartment p] ⇌ 3 hydroxy 5Z tetradecenic acid [extracellular space]

121. R 3 Hydroxy acid transport diffusion C141 extracellularperiplasm
   3 hydroxy cis myristol 7 en [compartment p] ⇌ 3 hydroxy cis myristol 7 en [extracellular space]

122. R 3 Hydroxy acid transport diffusion C142 extracellularperiplasm
   3 hydroxy 5Z 8Z tetradecedienic acid [compartment p] ⇌ 3 hydroxy 5Z 8Z tetradecedienic acid [extracellular space]

123. R 3 Hydroxy acid transport diffusion C160 extracellularperiplasm
   3 Hydroxyhexadecanoic acid [compartment p] ⇌ 3 Hydroxyhexadecanoic acid [extracellular space]

124. R 3 Hydroxy acid transport diffusion C40 extracellular to periplasm
   (R)-3-Hydroxybutanoate [compartment p] ⇌ (R)-3-Hydroxybutanoate [extracellular space]

125. R 3 Hydroxy acid transport diffusion C50 extracellular to periplasm
   3 Hydroxypentanoic acid [compartment p] ⇌ 3 Hydroxypentanoic acid [extracellular space]

126. R 3 Hydroxy acid transport diffusion C60 extracellular to periplasm
   3 hydroxyhexanoic acid [compartment p] ⇌ 3 hydroxyhexanoic acid [extracellular space]

127. R 3 Hydroxy acid transport diffusion C70 extracellular to periplasm
   3 hydroxyheptanoic acid [compartment p] ⇌ 3 hydroxyheptanoic acid [extracellular space]

128. R 3 Hydroxy acid transport diffusion C80 extracellular to periplasm
   3 hydroxyoctanoic acid [compartment p] ⇌ 3 hydroxyoctanoic acid [extracellular space]

129. R 3 Hydroxy acid transport diffusion C90 extracellular to periplasm
   3 hydroxynonanoic acid [compartment p] ⇌ 3 hydroxynonanoic acid [extracellular space]

130. R 3 Hydroxyphenyl acid transport diffusion C100 extracellularperiplasm
   3 Hydroxy 10 phenyldecanoic acid [compartment p] ⇌ 3 Hydroxy 10 phenyldecanoic acid [extracellular space]

131. R 3 Hydroxyphenyl acid transport diffusion C40 extracellularperiplasm
   3 Hydroxyphenylbutanoic acid [compartment p] ⇌ 3 Hydroxyphenylbutanoic acid [extracellular space]

132. R 3 Hydroxyphenyl acid transport diffusion C50 extracellularperiplasm
   3 Hydroxy 5 phenylpentanoic acic [compartment p] ⇌ 3 Hydroxy 5 phenylpentanoic acic [extracellular space]

133. R 3 Hydroxyphenyl acid transport diffusion C60 extracellularperiplasm
   3 Hydroxy 6 phenylhexanoic acid [compartment p] ⇌ 3 Hydroxy 6 phenylhexanoic acid [extracellular space]

134. R 3 Hydroxyphenyl acid transport diffusion C70 extracellularperiplasm
   3 Hydroxy 7 phenylheptanoic acid [compartment p] ⇌ 3 Hydroxy 7 phenylheptanoic acid [extracellular space]

135. R 3 Hydroxyphenyl acid transport diffusion C80 extracellularperiplasm
   3 Hydroxy 8 phenyloctanoic acid [compartment p] ⇌ 3 Hydroxy 8 phenyloctanoic acid [extracellular space]

136. R 3 Hydroxyphenyl acid transport diffusion C90 extracellularperiplasm
   3 Hydroxy 9 phenylnonanoic acid [compartment p] ⇌ 3 Hydroxy 9 phenylnonanoic acid [extracellular space]

137. R 3 Hydroxyacetylthio acid transport diffusion C40 extracellularperiplasm
   3 Hydroxy 4 acetylthiobutanoic acid [compartment p] ⇌ 3 Hydroxy 4 acetylthiobutanoic acid [extracellular space]

138. R 3 Hydroxyacetylthio acid transport diffusion C60 extracellularperiplasm
   3 Hydroxy 6acetylthiohexanoic acid [compartment p] ⇌ 3 Hydroxy 6acetylthiohexanoic acid [extracellular space]

139. antimonite transport via diffusion extracellular to periplasm
   Antimonite [extracellular space] ⇌ Antimonite [compartment p]

140. Siroheme ton dependend transport system extracellular to periplasm
   H+ [compartment p] + Siroheme [extracellular space] → H+ [cytosol] + Siroheme [compartment p]
   Genes: PP_1006 and PP_5306 and PP_5307 and PP_5308

141. T4HCINNM transport via diffusion extracellular to periplasm
   Trans 4 Hydroxycinnamate [extracellular space] ⇌ Trans 4 Hydroxycinnamate [compartment p]

142. Trinitrotoluene transport via diffusion extracellular to periplasm irreversible
   2 4 6 Trinitrotoluene [extracellular space] → 2 4 6 Trinitrotoluene [compartment p]

143. toluene outer membrane porin transport
   Toluene [extracellular space] ⇌ Toluene [compartment p]
   Genes: pWW0_127

144. Tetradecanoate transport via facilitated irreversible diffusion extracellular to periplasm
   Tetradecanoate (n-C14:0) [extracellular space] → Tetradecanoate (n-C14:0) [compartment p]
   Genes: PP_1689

145. Tetradecenoate transport via facilitated irreversible diffusion extracellular to periplasm
   Tetradecenoate (n-C14:1) [extracellular space] → Tetradecenoate (n-C14:1) [compartment p]
   Genes: PP_1689

146. Tetracycline transport via TolC system
   H+ [compartment p] + Tetracycline [compartment p] → H+ [cytosol] + Tetracycline [extracellular space]
   Genes: (PP_1386 and PP_1385 and PP_1384) or (PP_0958 and PP_0959 and PP_0960)

147. uridine transport via diffusion extracellular to periplasm
   Uridine [extracellular space] ⇌ Uridine [compartment p]
   Genes: PP_4291 or PP_4293

148. vacenic acid transport via extracellular to periplasm
   Vaccenic acid [extracellular space] → Vaccenic acid [compartment p]
   Genes: PP_1689

149. Vanillin transport via diffusion extracellular to periplasm
   Vanillin [extracellular space] ⇌ Vanillin [compartment p]
   Genes: PP_3739

150. Vanillate transport via diffusion extracellular to periplasm
   Vanillate [extracellular space] ⇌ Vanillate [compartment p]
   Genes: PP_3739 or PP_1383

151. 4_Hydroxypentanoate transport via diffusion
   4 Hydroxypentanoate [extracellular space] ⇌ 4 Hydroxypentanoate [compartment p]

152. 4_Oxopentanoate transport via diffusion
   4 Oxopentanoate [extracellular space] ⇌ 4 Oxopentanoate [compartment p]

153. N_Acetylmethionine_sulfoximine transport periplasm
   N Acetylmethionine sulfoximine [extracellular space] ⇌ N Acetylmethionine sulfoximine [compartment p]

154. N_Acetylphosphinothricin transport periplasm
   N Acetylphosphinothricin [extracellular space] ⇌ N Acetylphosphinothricin [compartment p]

155. D2ONE transport via diffusion extracellular to periplasm
   2 Decanone [extracellular space] ⇌ 2 Decanone [compartment p]

156. D3ONE transport via diffusion extracellular to periplasm
   3 Decanone [extracellular space] ⇌ 3 Decanone [compartment p]

157. D4ONE transport via diffusion extracellular to periplasm
   4 Decanone [extracellular space] ⇌ 4 Decanone [compartment p]

158. Methionine_sulfoximine transport periplasm
   Methionine sulfoximine [extracellular space] ⇌ Methionine sulfoximine [compartment p]

159. N2ONE transport via diffusion extracellular to periplasm
   2 Nonanone [extracellular space] ⇌ 2 Nonanone [compartment p]

160. L_Phosphinothricin transport periplasm
   L Phosphinothricin [extracellular space] ⇌ L Phosphinothricin [compartment p]

161. UND2ONE transport via diffusion extracellular to periplasm
   2 Undecanone [extracellular space] ⇌ 2 Undecanone [compartment p]

162. N-acetylneuraminate transport via diffusion (extracellular to periplasm)
   N-Acetylneuraminate [extracellular space] → N-Acetylneuraminate [compartment p]
   Genes: nanC [b4311] or ompF [b0929] or ompC [b2215] Closed in the default model.

163. 1-O-methyl-Beta-D-glucuronate via diffusion (extracellular)
   1-O-methyl-Beta-D-glucuronate [extracellular space] → 1-O-methyl-Beta-D-glucuronate [compartment p]
   Genes: ompN [b1377] or phoE [b0241] or ompC [b2215] or ompF [b0929] Closed in the default model.

164. protoheme transport irreversible out via diffusion periplasm to extracellular
   Protoheme [compartment p] → Protoheme [extracellular space]

165. Heme ton dependend transport system extracellular to periplasm
   H+ [compartment p] + Protoheme [extracellular space] → H+ [cytosol] + Protoheme [compartment p]
   Genes: PP_1006 and PP_5306 and PP_5307 and PP_5308

Subsystem: Transport, Outer Membrane